Vitamin B6 metabolism in Ruminococcaceae nov ERR1022451
Subsystem of AGORA2 Ruminococcaceae nov ERR1022451, a genome-scale metabolic model of Ruminococcaceae nov ERR1022451, version 2.01. It holds 8 reactions and 7 genes.

1. Erythrose 4-phosphate dehydrogenase, EC 1.2.1.72
   D-Erythrose 4-phosphate + H2O + NAD+ ⇌ 4-Phospho-D-erythronate + 2 H+ + NADH  (cytosol)
   Genes: ERR1022451.contigs.RAST.CDS.93 or ERR1022451.contigs.RAST.CDS.2338

2. Pyridoxine biosynthesis glutamine amidotransferase, EC 2.4.2.-
   Glyceraldehyde 3-phosphate + L-glutamine + D-ribulose 5-phosphate(2-) → L-glutamate + 3 H2O + H+ + phosphate + Pyridoxal 5-phosphate  (cytosol)

3. O-Phospho-4-hydroxy-L-threonine:2-oxoglutarate aminotransferase, EC 2.6.1.52
   L-glutamate + 2-Oxo-3-hydroxy-4-phosphobutanoate ⇌ 2-Oxoglutarate + O-Phospho-4-hydroxy-L-threonine  (cytosol)
   Genes: ERR1022451.contigs.RAST.CDS.3055

4. 4-Hydroxy-L-threonine synthase, EC 4.2.3.1
   H2O + O-Phospho-4-hydroxy-L-threonine → 4-Hydroxy-L-threonine + phosphate  (cytosol)
   Genes: ERR1022451.contigs.RAST.CDS.2555 or ERR1022451.contigs.RAST.CDS.332

5. NAD-dependent threonine 4-phosphate dehydrogenase, EC 1.1.1.262
   NAD+ + O-Phospho-4-hydroxy-L-threonine ⇌ 2-Amino-3-oxo-4-phosphonooxybutyrate + H+ + NADH  (cytosol)
   Genes: ERR1022451.contigs.RAST.CDS.2679

6. Pyridoxamine Kinase, EC 2.7.1.35
   ATP + Pyridoxamine → ADP + H+ + Pyridoxamine 5-phosphate  (cytosol)
   Genes: ERR1022451.contigs.RAST.CDS.872

7. Pyridoxal Kinase, EC 2.7.1.35
   ATP + Pyridoxal → ADP + H+ + Pyridoxal 5-phosphate  (cytosol)
   Genes: ERR1022451.contigs.RAST.CDS.872

8. Pyridoxine Kinase, EC 2.7.1.35
   ATP + Pyridoxine → ADP + H+ + Pyridoxine 5-phosphate  (cytosol)
   Genes: ERR1022451.contigs.RAST.CDS.872